putrescine degradation II in an organism or community that the file does not name
Subsystem of GCA_036503815.1 (dienerlab/2026_strain_course), a genome-scale metabolic model of an organism or community that the file does not name. It holds 4 reactions and 10 genes.

reaction | equation | compartment | EC | gene rule | PMID
glutamate putrescine ligase | ATP + L-Glutamate + Putrescine -> Phosphate + H+ + ADP + gamma-L-Glutamylputrescine | cytosol | 6.3.1.11 | AP027764_1_2545 | -
rxn05124 | H2O + O2 + gamma-L-Glutamylputrescine -> H2O2 + NH3 + gamma-glutamyl-gamma-butyraldehyde | cytosol | 1.4.3.-, 1.4.3.M3 | AP027764_1_2541 | -
gamma-glutamyl-gamma aminobutyric acid dehydrogenase | H2O + NADP + gamma-glutamyl-gamma-butyraldehyde -> 2 H+ + NADPH + gamma-Glutamyl-GABA | cytosol | 1.2.1.99 | AP027764_1_1132 or AP027764_1_131 or AP027764_1_2346 or AP027764_1_2454 or AP027764_1_2478 or AP027764_1_2542 or AP027764_1_3505 | -
4-(Glutamylamino)butanoate amidohydrolase | H2O + gamma-Glutamyl-GABA <-> L-Glutamate + GABA | cytosol | 3.5.1.94 | AP027764_1_2544 | -

Genes: AP027764_1_2545, AP027764_1_2541, AP027764_1_1132, AP027764_1_131, AP027764_1_2346, AP027764_1_2454, AP027764_1_2478, AP027764_1_2542, AP027764_1_3505, AP027764_1_2544